Cardiolipin Biosynthesis CL(18:1(9Z)/20:2(11Z,14Z)/22:5(4Z,7Z,10Z,13Z,16Z)/22:5(4Z,7Z,10Z,13Z,16Z)) (PW298372)

Organism: Mus musculus
Category: Metabolic
Propagated by homology from PW217000

Description
Cardiolipin (CL) is an important component of the inner mitochondrial membrane where it constitutes about 20% of the total lipid composition. It is essential for the optimal function of numerous enzymes that are involved in mitochondrial energy metabolism (Wikipedia). Cardiolipin biosynthesis occurs mainly in the mitochondria, but there also exists an alternative synthesis route for CDP-diacylglycerol that takes place in the endoplasmic reticulum. This second route may supplement this pathway. All membrane-localized enzymes are coloured dark green in the image. First, dihydroxyacetone phosphate (or glycerone phosphate) from glycolysis is used by the cytosolic enzyme glycerol-3-phosphate dehydrogenase [NAD(+)] to synthesize sn-glycerol 3-phosphate. Second, the mitochondrial outer membrane enzyme glycerol-3-phosphate acyltransferase esterifies an acyl-group to the sn-1 position of sn-glycerol 3-phosphate to form 1-acyl-sn-glycerol 3-phosphate (lysophosphatidic acid or LPA). Third, the enzyme 1-acyl-sn-glycerol-3-phosphate acyltransferase converts LPA into phosphatidic acid (PA or 1,2-diacyl-sn-glycerol 3-phosphate) by esterifying an acyl-group to the sn-2 position of the glycerol backbone. PA is then transferred to the inner mitochondrial membrane to continue cardiolipin synthesis. Fourth, magnesium-dependent phosphatidate cytidylyltransferase catalyzes the conversion of PA into CDP-diacylglycerol. Fifth, CDP-diacylglycerol--glycerol-3-phosphate 3-phosphatidyltransferase synthesizes phosphatidylglycerophosphate (PGP). Sixth, phosphatidylglycerophosphatase and protein-tyrosine phosphatase dephosphorylates PGP to form phosphatidylglycerol (PG). Last, cardiolipin synthase catalyzes the synthesis of cardiolipin by transferring a phosphatidyl group from a second CDP-diacylglycerol to PG. It requires a divalent metal cation cofactor.

Proteins
Glycerol-3-phosphate dehydrogenase [NAD(+)], cytoplasmic (Gpd1, P13707); Glycerol-3-phosphate dehydrogenase [NAD(+)], cytoplasmic (Gpd1, Q5DTS5); 1-Acyl-sn-glycerol-3-phosphate acyltransferase epsilon (Agpat5, Q9D1E8); 1-acyl-sn-glycerol-3-phosphate acyltransferase epsilon (Agpat5, Q8CGN6); Phosphatidate cytidylyltransferase 2 (Cds2, Q99L43); Phosphatidate cytidylyltransferase 2 (Cds2, Q6NSU1); CDP-diacylglycerol--glycerol-3-phosphate 3-phosphatidyltransferase, mitochondrial (Pgs1, Q8BHF7); CDP-diacylglycerol--glycerol-3-phosphate 3-phosphatidyltransferase, mitochondrial (Pgs1, Q8R4R7); Phosphatidylglycerophosphatase and protein-tyrosine phosphatase 1 (Ptpmt1, Q66GT5); Phosphatidylglycerophosphatase and protein-tyrosine phosphatase 1 (Ptpmt1, Q9D622); Glycerol-3-phosphate acyltransferase; Cardiolipin synthase

Genes in the diagram
Gpam, Crls1

Metabolites
CDP-DG(22:5(4Z,7Z,10Z,13Z,16Z)/22:5(4Z,7Z,10Z,13Z,16Z)); Coenzyme A; Cytidine monophosphate; Cytidine triphosphate; Dihydroxyacetone phosphate; Eicosadienoyl-CoA; Glycerol 3-phosphate; Hydrogen Ion; LysoPA(18:1(9Z)/0:0); NAD; NADH; Oleoyl-CoA; PA(18:1(9Z)/20:2(11Z,14Z)); PG(16:0/16:0); Phosphate; Pyrophosphate; Water

Reactions among these elements
1. Dihydroxyacetone phosphate + NADH => Glycerol 3-phosphate + NAD; enzyme: Glycerol-3-phosphate dehydrogenase [NAD(+)], cytoplasmic (Gpd1)
2. Oleoyl-CoA + Glycerol 3-phosphate => Coenzyme A + LysoPA(18:1(9Z)/0:0); enzyme: Glycerol-3-phosphate acyltransferase (Gpam), glycerol-3-phosphate acyltransferase
3. LysoPA(18:1(9Z)/0:0) + Eicosadienoyl-CoA => Coenzyme A + PA(18:1(9Z)/20:2(11Z,14Z)); enzyme: 1-Acyl-sn-glycerol-3-phosphate acyltransferase epsilon